One subsystem of 103621.21 (emmamglass/ProbioticsAndWomensHealth), a genome-scale metabolic model of Actinomyces urogenitalis: 8 reactions and 10 genes.
The model file names no subsystems; reactions are grouped by the subsystem or pathway that their identifiers have in BiGG, VMH, KEGG or MetaCyc, so a group may be only a fragment of its pathway.
Gene identifiers with a prefix, such as ard:AXF14_07810, appear to be sequence matches in KEGG and can belong to other species.

1. 5,10-methylenetetrahydromethanopterin:glycine hydroxymethyltransferase, EC 2.1.2.-, 2.1.2.1
   H4MPT + L-Serine ⇌ 5,10-Methylenetetrahydromethanopterin + H2O + Glycine  (cytosol)
   Genes: ard:AXF14_07810 or fnc:HMPREF0946_01282

2. carbon-monoxide,water:ferredoxin oxidoreductase, EC 1.2.7.4
   Reducedferredoxin + CO2 + 3 H+ ⇌ CO + Oxidizedferredoxin + H2O  (cytosol)
   Genes: cthm:CFE_0172

3. Formate dehydrogenase (NADP+), EC 1.17.1.10, 1.2.1.43
   NADP + Formate → NADPH + CO2  (cytosol)
   Genes: gme:Gmet_3022

4. Coenzyme B:coenzyme M:methanophenazine oxidoreductase, EC 1.8.98.1
   CoM-S-S-CoB + Dihydromethanophenazine ⇌ HTP + Methanophenazine + CoM  (cytosol)
   Genes: phe:Phep_0746

5. D-Arabino-Hex-3-Ulose-6-Phosphate Isomerase, EC 5.3.1.27
   D-arabino-6-Phospho-hex-3-ulose ⇌ D-fructose-6-phosphate  (cytosol)
   Genes: mey:TM49_19260

6. Phosphofructokinase, EC 2.7.1.11
   ATP + D-fructose-6-phosphate ⇌ D-fructose-1,6-bisphosphate + ADP + H+  (cytosol)
   Genes: ard:AXF14_10725 or ard:AXF14_00940

7. Fructose-Bisphosphate Aldolase, Putative, EC 4.1.2.13
   Glycerone-phosphate + Glyceraldehyde3-phosphate ⇌ D-fructose-1,6-bisphosphate  (cytosol)
   Genes: acq:AM609_00940

8. (2S)-Lactyl-2-Diphospho-5'-Guanosine:7,8-Didemethyl-8-Hydroxy-5-Deazariboflavin Lactylphosphotransferase, EC 2.7.8.28
   7,8-didemethyl-8-hydroxy-5-deazariboflavin + lactyl-(2)-diphospho-(5')-guanosine → 10-[(2S,3S,4R)-5-{[(1S)-1-carboxylatoethyl phosphonato]oxy}-2,3,4-trihydroxypentyl]-8-hydroxy- 2,4-dioxo-2H,3H,4H,10H-pyrimido[4,5-b]quinolin-3-ide + H+ + GMP  (cytosol)
   Genes: pdx:Psed_1331

Genes: ard:AXF14_07810, fnc:HMPREF0946_01282, cthm:CFE_0172, gme:Gmet_3022, ard:AXF14_10725, ard:AXF14_00940, phe:Phep_0746, mey:TM49_19260, acq:AM609_00940, pdx:Psed_1331

Subsystem: Methane metabolism